A KEGG organism pathway
Organism: Prochlorococcus marinus MIT 9313 (Prokaryotes > Bacteria > Cyanobacteriota > Prochlorococcus)
Derived from the reference map by orthology, which does not show that the pathway is active here.

[Reaction sequence 1 (genes listed for only part of it)]
(1) Sulfur-carrier protein => Adenylyl-[sulfur-carrier protein]. Reaction R07459. No gene is listed for this step.
(2) Adenylyl-[sulfur-carrier protein] => Thiocarboxy-[sulfur-carrier protein]. Reaction R07461. No gene is listed for this step.
(3) New starting compound: Glycine => Iminoglycine. Glycine + Oxygen <=> Iminoglycine + Hydrogen peroxide (R07463, EC 1.4.3.19). Catalysed by glycine oxidase: PMT_2140.
(4) 1-Deoxy-D-xylulose 5-phosphate + Iminoglycine + Thiocarboxy-[sulfur-carrier protein] => 2-[(2R,5Z)-2-Carboxy-4-methylthiazol-5(2H)-ylidene]ethyl phosphate. 1-Deoxy-D-xylulose 5-phosphate + Iminoglycine + Thiocarboxy-[sulfur-carrier protein] <=> 2-[(2R,5Z)-2-Carboxy-4-methylthiazol-5(2H)-ylidene]ethyl phosphate + Sulfur-carrier protein + 2 H2O (R10247, EC 2.8.1.10). Catalysed by thiazole synthase: PMT_0052.
(5) 2-[(2R,5Z)-2-Carboxy-4-methylthiazol-5(2H)-ylidene]ethyl phosphate => 2-(2-Carboxy-4-methylthiazol-5-yl)ethyl phosphate. Reaction R09977. No gene is listed for this step.
(6) New starting compound: Aminoimidazole ribotide => 4-Amino-2-methyl-5-(phosphooxymethyl)pyrimidine. Aminoimidazole ribotide + S-Adenosyl-L-methionine <=> 4-Amino-2-methyl-5-(phosphooxymethyl)pyrimidine + 5'-Deoxyadenosine + L-Methionine + Formate + CO (R03472, EC 4.1.99.17). Catalysed by phosphomethylpyrimidine synthase: PMT_0160.
(7) 4-Amino-2-methyl-5-(phosphooxymethyl)pyrimidine => 4-Amino-5-hydroxymethyl-2-methylpyrimidine diphosphate. Reaction R04509. No gene is listed for this step.
(8) 4-Amino-5-hydroxymethyl-2-methylpyrimidine diphosphate + 2-(2-Carboxy-4-methylthiazol-5-yl)ethyl phosphate => Thiamin monophosphate. 4-Amino-5-hydroxymethyl-2-methylpyrimidine diphosphate + 2-(2-Carboxy-4-methylthiazol-5-yl)ethyl phosphate <=> Thiamin monophosphate + Diphosphate + CO2 (R10712, EC 2.5.1.3). Catalysed by thiamine-phosphate pyrophosphorylase: PMT_0363.
(9) Thiamin monophosphate => Thiamin diphosphate. ATP + Thiamin monophosphate <=> ADP + Thiamin diphosphate (R00617, EC 2.7.4.16). Catalysed by thiamine-monophosphate kinase: PMT_0029.

[Further reactions]
  Thiamin monophosphate => Thiamine. Thiamin monophosphate + H2O <=> Thiamine + Orthophosphate (R02135, EC 3.1.3.100). Catalysed by ribosome biogenesis GTPase / thiamine phosphate phosphatase: PMT_0024.
  4-Amino-5-hydroxymethyl-2-methylpyrimidine diphosphate + 4-Methyl-5-(2-phosphooxyethyl)thiazole => Thiamin monophosphate. 4-Amino-5-hydroxymethyl-2-methylpyrimidine diphosphate + 4-Methyl-5-(2-phosphooxyethyl)thiazole <=> Diphosphate + Thiamin monophosphate (R03223, EC 2.5.1.3). Catalysed by thiamine-phosphate pyrophosphorylase: PMT_0363.
  Thiamin diphosphate => Thiamin monophosphate. Thiamin diphosphate + H2O <=> Thiamin monophosphate + Orthophosphate (R00615, EC 3.6.1.-). Catalysed by ribosome biogenesis GTPase / thiamine phosphate phosphatase: PMT_0024.
  Thiamin diphosphate => Thiamin triphosphate. Thiamin diphosphate + ADP <=> Thiamin triphosphate + AMP (R11319, EC 2.7.4.3). Catalysed by adenylate kinase: PMT_1751.
  D-Glyceraldehyde 3-phosphate + Pyruvate => 1-Deoxy-D-xylulose 5-phosphate. Pyruvate + D-Glyceraldehyde 3-phosphate <=> 1-Deoxy-D-xylulose 5-phosphate + CO2 (R05636, EC 2.2.1.7). Catalysed by 1-deoxy-D-xylulose-5-phosphate synthase: PMT_0685.
  [Enzyme]-cysteine + L-Cysteine => [Enzyme]-S-sulfanylcysteine. [Enzyme]-cysteine + L-Cysteine <=> [Enzyme]-S-sulfanylcysteine + L-Alanine (R07460, EC 2.8.1.7). Catalysed by cysteine desulfurase: PMT_0717, PMT_2045.

Name of this pathway: Thiamine metabolism - Prochlorococcus marinus MIT 9313
KEGG pathway pmt00730
Class: Metabolism > Metabolism of cofactors and vitamins
